Pantothenate and CoA biosynthesis in Campylobacter hominis (metagenomic species pangenome msp_0963c)
Subsystem of Gut microbiome atlas model msp_0963c, a genome-scale metabolic model of Campylobacter hominis (metagenomic species pangenome msp_0963c). It holds 13 reactions.
The model file names no subsystems; reactions are grouped by the subsystem or pathway that their identifiers have in BiGG, VMH, KEGG or MetaCyc, so a group may be only a fragment of its pathway.

1. 2-Acetolactate pyruvate-lyase (carboxylating), EC 2.2.1.6, 4.1.3.18
   2 Pyruvate + H+ → CO2 + ALCTT  (cytosol)

2. 2,3-Dihydroxy-3-methylbutanoate:NADP+ oxidoreductase (isomerizing), EC 1.1.1.86
   NADPH + H+ + ALCTT → NADP + 2,3-Dihydroxy-isovalerate  (cytosol)

3. 2,3-Dihydroxy-3-methylbutanoate hydro-lyase, EC 4.2.1.9
   2,3-Dihydroxy-isovalerate → H2O + 3-Methyl-2-oxobutanoate  (cytosol)

4. 5,10-Methylenetetrahydrofolate:3-methyl-2-oxobutanoate, EC 2.1.2.11
   H2O + 3-Methyl-2-oxobutanoate + 5-10-Methylenetetrahydrofolate ⇌ Tetrahydrofolate + 2-Dehydropantoate  (cytosol)

5. ATP:pantothenate 4'-phosphotransferase, EC 2.7.1.33, 2.7.1.34
   ATP + Pantetheine → ADP + Phosphopantetheine  (cytosol)

6. ATP:pantetheine-4'-phosphate adenylyltransferase, EC 2.7.7.3
   ATP + Phosphopantetheine ⇌ PPi + Dephospho-CoA  (cytosol)

7. ATP:dephospho-CoA 3'-phosphotransferase, EC 2.7.1.24
   ATP + Dephospho-CoA → ADP + CoA  (cytosol)

8. Dephospho-CoA nucleotidohydrolase, EC 3.6.1.9
   H2O + Dephospho-CoA → AMP + Phosphopantetheine  (cytosol)

9. ATP:pantothenate 4'-phosphotransferase, EC 2.7.1.33
   ATP + N-Pantothenoylcysteine ⇌ ADP + (R)-4'-Phosphopantothenoyl-L-cysteine  (cytosol)

10. N-[(R)-4'-Phosphopantothenoyl]-L-cysteine carboxy-lyase, EC 4.1.1.36
   H+ + (R)-4'-Phosphopantothenoyl-L-cysteine → CO2 + Phosphopantetheine  (cytosol)

11. CoA:apo-[acyl-carrier-protein] pantetheinephosphotransferase, EC 2.7.8.7
   CoA + apo-ACP → Adenosine 3-5-bisphosphate + ACP  (cytosol)

12. ATP:pantothenate 4'-phosphotransferase, EC 2.7.1.33
   ATP + PAN → ADP + 4-phosphopantothenate  (cytosol)

13. phosphopantothenate-cysteine ligase, EC 6.3.2.5
   CTP + L-Cysteine + 4-phosphopantothenate → PPi + CMP + (R)-4'-Phosphopantothenoyl-L-cysteine  (cytosol)